A KEGG organism pathway
Organism: Streptococcus pyogenes MGAS15252 (serotype M59) (Prokaryotes > Bacteria > Bacilli > Streptococcus)
Projected from a reference pathway through KEGG orthologs, so not all of it need apply to this organism.

Genes
- nth (MGAS15252_0759): endonuclease III protein Nth [K10773; EC 3.2.2.-, 4.2.99.18]
- ung (MGAS15252_0733): uracil-DNA glycosylase protein Ung [K03648; EC 3.2.2.27]
- mutY (MGAS15252_1400): A/G-specific adenine glycosylase protein MutY [K03575; EC 3.2.2.31]
- fpg (MGAS15252_0437): formamidopyrimidine-DNA glycosylase protein Fpg [K10563; EC 3.2.2.23, 4.2.99.18]
- tag (MGAS15252_1646): DNA-3-methyladenine glycosylase protein Tag [K01246; EC 3.2.2.20]
- exoA (MGAS15252_0365): exodeoxyribonuclease III protein ExoA [K01142; EC 3.1.11.2]
- polA (MGAS15252_0195): DNA-directed DNA polymerase I PolA/PolI [K02335; EC 2.7.7.7]
- recJ (MGAS15252_0756): single-stranded-DNA-specific exonuclease protein RecJ [K07462; EC 3.1.-.-]
- ligA (MGAS15252_0601): DNA ligase LigA [K01972; EC 6.5.1.2]

Name of this pathway: Base excision repair - Streptococcus pyogenes MGAS15252 (serotype M59)
KEGG pathway stg03410
Class: Genetic Information Processing > Replication and repair
